A KEGG organism pathway
Organism: Rhodococcus sp. RDE2 (Prokaryotes > Bacteria > Actinomycetota > Rhodococcus)
Genes are placed on KEGG's reference pathway by orthology. The organism may not use every step.
Only part of this genome's gene assignments is listed here.

[Reactions]
- Phosphatidylserine => Phosphatidylethanolamine. Phosphatidylserine <=> Phosphatidylethanolamine + CO2 (R02055, EC 4.1.1.65). Catalysed by phosphatidylserine decarboxylase: psd (RDE2_38320).
- sn-Glycerol 3-phosphate <=> Glycerone phosphate. sn-Glycerol 3-phosphate + NAD+ <=> Glycerone phosphate + NADH + H+ (R00842, EC 1.1.1.94). Catalysed by glycerol-3-phosphate dehydrogenase (NAD(P)+): gpsA_1 (RDE2_31510), gpsA_2 (RDE2_47790).
- sn-Glycerol 3-phosphate <=> Glycerone phosphate. sn-Glycerol 3-phosphate + NADP+ <=> Glycerone phosphate + NADPH + H+ (R00844, EC 1.1.1.94). Catalysed by glycerol-3-phosphate dehydrogenase (NAD(P)+): gpsA_1, gpsA_2.
- sn-Glycerol 3-phosphate <=> Glycerone phosphate. sn-Glycerol 3-phosphate + FAD <=> Glycerone phosphate + FADH2 (R00848, EC 1.1.5.3). Catalysed by glycerol-3-phosphate dehydrogenase: glpD2 (RDE2_34040).
- sn-Glycerol 3-phosphate => 1-Acyl-sn-glycerol 3-phosphate. sn-Glycerol 3-phosphate + Acyl-CoA <=> 1-Acyl-sn-glycerol 3-phosphate + CoA (R00851, EC 2.3.1.15). Catalysed by glycerol-3-phosphate O-acyltransferase: plsB (RDE2_08410).
- Ethanolamine <=> Acetaldehyde. Ethanolamine <=> Acetaldehyde + Ammonia (R00749, EC 4.3.1.7). Catalysed by ethanolamine ammonia-lyase large subunit: eutB (RDE2_47060); ethanolamine ammonia-lyase small subunit: eutC (RDE2_47050).
- CDP-diacylglycerol => Phosphatidylglycerophosphate. CDP-diacylglycerol + sn-Glycerol 3-phosphate <=> CMP + Phosphatidylglycerophosphate (R01801, EC 2.7.8.5). Catalysed by CDP-diacylglycerol---glycerol-3-phosphate 3-phosphatidyltransferase: pgsA (RDE2_20150).
- CDP-diacylglycerol + Phosphatidylglycerol => Cardiolipin. Phosphatidylglycerol + CDP-diacylglycerol <=> Cardiolipin + CMP (R02030, EC 2.7.8.41). Catalysed by cardiolipin synthase (CMP-forming): RDE2_27290.

Name of this pathway: Glycerophospholipid metabolism - Rhodococcus sp. RDE2
KEGG pathway rhrd00564
Class: Metabolism > Lipid metabolism

[Modules complete in this genome]
- Phosphatidylethanolamine (PE) biosynthesis, PA => PS => PE (M00093)
